Nitrogen cycle - Bibersteinia trehalosi USDA-ARS-USMARC-190
KEGG pathway btra01310
Organism: Bibersteinia trehalosi USDA-ARS-USMARC-190 (Prokaryotes > Bacteria > other Gammaproteobacteria > Bibersteinia)
Derived from the reference map by orthology, which does not show that the pathway is active here.
Class: Pathway map

This map is essentially the same as map00910 Nitrogen metabolism, but an emphasis here is how chemical compounds are transformed as a biogeochemical cycle and how different microorganisms are involved in specific transformation processes represented by KEGG module M numbers. They include: nitrogen fixation of converting atmospheric nitrogen to ammonia by diazotrophs, such as Rhizobium and Klebsiella, nitrification or oxidation of ammonia to nitrite and nitrate by denitrifying bacteria, such as Nitrosospira, denitrification or reduction of nitrate ultimately to molecular nitrogen by denitrifying bacteria, such as Pseudomonas, dissimilatory nitrate reduction from nitrate to ammonia by many bacteria including Enterobacteria, and annamox or anaerobic ammonium oxidation for conversion of nitrite and ammonium ion directly to molecular nitrogen by certain Planctomycetota. In the nitrogen cycle, eukaryotes are involved only in the energy-consuming assimilatory nitrate reduction. More details of organism groups responsible for each transformation step can be viewed from Taxonomy mapping.

## Dissimilatory nitrate reduction, nitrate => ammonia (module M00530, partly present)
(1) Nitrate => Nitrite. Nitrite + Acceptor + H2O <=> Nitrate + Reduced acceptor (R00798, EC 1.7.99.-). Catalysed by nitrate reductase (cytochrome): F544_17320; nitrate reductase (cytochrome), electron transfer subunit: F544_17290. Alternatively: 2 Ferrocytochrome + Nitrate <=> 2 Ferricytochrome + Nitrite + H2O (R03071, EC 1.9.6.1). Catalysed by nitrate reductase (cytochrome): F544_17320.
(2) Nitrite => Ammonia. Ammonia + 2 H2O + 6 Ferricytochrome c <=> Nitrite + 6 Ferrocytochrome c + 6 H+ (R05712, EC 1.7.2.2). Catalysed by nitrite reductase (cytochrome c-552): F544_5020.
